Tyrosine metabolism in Francisella tularensis subsp. holarctica (strain FTNF002-00 / FTA)
Subsystem of Path2Models BMID000000141737, a genome-scale metabolic model of Francisella tularensis subsp. holarctica (strain FTNF002-00 / FTA). It holds 4 reactions and 3 genes.
The model assigns no subsystems; reactions are grouped by the KEGG pathway of their KEGG reaction, so a group may be only a fragment of its pathway. Arrows are two-way because the pipeline did not curate directions.

1. L-tyrosine:2-oxoglutarate aminotransferase (MNXR32524_i), EC 2.6.1.1, 2.6.1.5, 2.6.1.57, 2.6.1.9
   2-oxoglutarate + L-tyrosine zwitterion <-> 3-(4-hydroxyphenyl)pyruvate + L-glutamate  (intracellular)
   Genes: FTA_0410 or FTA_0834

2. L-Tyrosine:oxygen oxidoreductase (deaminating) (MNXR14134_i), EC 1.4.3.2
   H(+) + H2O + dioxygen + L-tyrosine zwitterion <-> H(+) + NH4(+) + 3-(4-hydroxyphenyl)pyruvate + hydrogen peroxide  (intracellular)
   Genes: FTA_0410 or FTA_0834

3. L-tyrosine:pyruvate aminotransferase (MNXR18726_i), EC 2.6.1.58
   pyruvate + L-tyrosine zwitterion <-> 3-(4-hydroxyphenyl)pyruvate + L-alanine zwitterion  (intracellular)
   Genes: FTA_0410 or FTA_0834

4. R03943 (MNXR41372_i), EC 2.1.1.-
   H(+) + S-adenosyl-L-homocysteine + Hordenine <-> S-adenosyl-L-methionine + N-methyltyraminium  (intracellular)
   Genes: FTA_0938